One subsystem of Model Exported from COBRA Toolbox (emilpaulitz/PCM), a genome-scale metabolic model of an organism or community that the file does not name: 3 reactions.

1. AMP aminohydrolase, EC 3.5.4.17, 3.5.4.6
   Adenosine 5-monophosphate + H2O, water + H+, proton + 0.448082 prot_standard => Inosine 5-Monophosphate + Ammonia  (chloroplast)
   Note: Evidence and GPR from Uniprot or BRENDA

2. IMP:NAD+ oxidoreductase, EC 1.1.1.205
   H2O, water + H+, proton + Inosine 5-Monophosphate + NAD+ + 0.448082 prot_standard => NADH + Xanthosine 5'-phosphate  (chloroplast)
   Note: Evidence and GPR from Uniprot or BRENDA

3. IMP:NAD+ oxidoreductase (reversible), EC 1.1.1.205
   NADH + Xanthosine 5'-phosphate + 0.448082 prot_standard => H2O, water + H+, proton + Inosine 5-Monophosphate + NAD+  (chloroplast)
   Note: Evidence and GPR from Uniprot or BRENDA

Subsystem: MetaCyc:adenosine nucleotides degradation I